Cardiolipin Biosynthesis CL(20:5(5Z,8Z,11Z,14Z,17Z)/20:4(5Z,8Z,11Z,14Z)/16:0/20:5(5Z,8Z,11Z,14Z,17Z)) (SMP0336461)

Organism: Mus musculus
Category: Metabolite Pathway / Metabolic

Description
Cardiolipin (CL) is an important component of the inner mitochondrial membrane where it constitutes about 20% of the total lipid composition. It is essential for the optimal function of numerous enzymes that are involved in mitochondrial energy metabolism (Wikipedia). Cardiolipin biosynthesis occurs mainly in the mitochondria, but there also exists an alternative synthesis route for CDP-diacylglycerol that takes place in the endoplasmic reticulum. This second route may supplement this pathway. All membrane-localized enzymes are coloured dark green in the image. First, dihydroxyacetone phosphate (or glycerone phosphate) from glycolysis is used by the cytosolic enzyme glycerol-3-phosphate dehydrogenase [NAD(+)] to synthesize sn-glycerol 3-phosphate. Second, the mitochondrial outer membrane enzyme glycerol-3-phosphate acyltransferase esterifies an acyl-group to the sn-1 position of sn-glycerol 3-phosphate to form 1-acyl-sn-glycerol 3-phosphate (lysophosphatidic acid or LPA). Third, the enzyme 1-acyl-sn-glycerol-3-phosphate acyltransferase converts LPA into phosphatidic acid (PA or 1,2-diacyl-sn-glycerol 3-phosphate) by esterifying an acyl-group to the sn-2 position of the glycerol backbone. PA is then transferred to the inner mitochondrial membrane to continue cardiolipin synthesis. Fourth, magnesium-dependent phosphatidate cytidylyltransferase catalyzes the conversion of PA into CDP-diacylglycerol. Fifth, CDP-diacylglycerol--glycerol-3-phosphate 3-phosphatidyltransferase synthesizes phosphatidylglycerophosphate (PGP). Sixth, phosphatidylglycerophosphatase and protein-tyrosine phosphatase dephosphorylates PGP to form phosphatidylglycerol (PG). Last, cardiolipin synthase catalyzes the synthesis of cardiolipin by transferring a phosphatidyl group from a second CDP-diacylglycerol to PG. It requires a divalent metal cation cofactor.

References
PMID 3027100, PMID 3755721, PMID 3015943, PMID 1721057, PMID 16682971, PMID 16141072